One subsystem of EMBL GEMs Clostridioides mangenotii LM2, a genome-scale metabolic model of Clostridioides mangenotii LM2: 82 reactions and 36 genes.
The model file names no subsystems; reactions are grouped by the subsystem or pathway that their identifiers have in BiGG, VMH, KEGG or MetaCyc, so a group may be only a fragment of its pathway.

- AMP + ATP <=> 2 ADP in the cytosol. Adenylate kinase (EC 2.7.4.3), encoded by WP_027700863.1.
- AMP + GTP <=> ADP + GDP in the cytosol. Adentylate kinase (GTP) (EC 2.7.4.4), encoded by WP_027700863.1.
- ATP + H+ + H2O => ITP + Ammonium in the cytosol. ATP amine hydrolysis (spontaneous) (EC 3.5.4.18), spontaneous (no gene).
- AMP + ITP <=> ADP + IDP in the cytosol. Adentylate kinase (ITP), encoded by WP_027700863.1.
- H2O + ITP => H+ + IDP + Phosphate in the cytosol. Nucleoside-triphosphatase (ITP) (EC 3.6.1.5), encoded by WP_027701547.1.
- H2O + ITP => H+ + IMP + Diphosphate in the cytosol. Nucleoside triphosphate pyrophosphorylase (itp) (EC 3.6.1.8), encoded by WP_027700943.1 or WP_027701053.1.
- Cytosine + H+ + H2O => Ammonium + Uracil in the cytosol. Cytosine deaminase (EC 3.5.4.1), encoded by WP_027700818.1 or WP_027702806.1.
- 5,6-dihydrouracil + NAD+ <=> H+ + NADH + Uracil in the cytosol. Dihydrouracil dehydrogenase (NAD) (EC 1.3.1.1), encoded by WP_027701250.1 and WP_027701251.1.
- Deoxyuridine + Phosphate <=> 2-Deoxy-D-ribose 1-phosphate + Uracil in the cytosol. Deoxyuridine phosphorylase (EC 2.4.2.4), encoded by WP_027701612.1 or WP_027701613.1.
- Deoxyadenosine + Phosphate <=> 2-Deoxy-D-ribose 1-phosphate + Adenine in the cytosol. Purine-nucleoside phosphorylase (Deoxyadenosine) (EC 2.4.2.1), encoded by WP_027701612.1.
- Deoxyguanosine + Phosphate <=> 2-Deoxy-D-ribose 1-phosphate + Guanine in the cytosol. Purine-nucleoside phosphorylase (Deoxyguanosine) (EC 2.4.2.4), encoded by WP_027701612.1.
- Deoxyinosine + Phosphate <=> 2-Deoxy-D-ribose 1-phosphate + Hypoxanthine in the cytosol. Purine-nucleoside phosphorylase (Deoxyinosine) (EC 2.4.2.4), encoded by WP_027701612.1.
- Phosphate + Thymidine <=> 2-Deoxy-D-ribose 1-phosphate + Thymine in the cytosol. Thymidine phosphorylase (EC 2.4.2.4), encoded by WP_027701613.1.
- H2O + Hypoxanthine + NAD+ => H+ + NADH + Xanthine in the cytosol. Hypoxanthine dehydrogenase (EC 1.17.1.4), encoded by WP_027701976.1 or WP_027702791.1.
- Phosphate + Xanthosine <=> Alpha-D-Ribose 1-phosphate + Xanthine in the cytosol. Purine-nucleoside phosphorylase (Xanthosine) (EC 2.4.2.1), encoded by WP_027701612.1.
- Adenosine + Phosphate <=> Adenine + Alpha-D-Ribose 1-phosphate in the cytosol. Purine-nucleoside phosphorylase (Adenosine) (EC 2.4.2.1), encoded by WP_027701612.1.
- Adenine + H+ + H2O => Hypoxanthine + Ammonium in the cytosol. Adenine deaminase (EC 3.5.4.2), encoded by WP_027701221.1 or WP_027702804.1.
- Hypoxanthine + 5-Phospho-alpha-D-ribose 1-diphosphate => IMP + Diphosphate in the cytosol. Hypoxanthine phosphoribosyltransferase (Hypoxanthine) (EC 2.4.2.8), encoded by WP_027701432.1.
- Inosine + Phosphate <=> Hypoxanthine + Alpha-D-Ribose 1-phosphate in the cytosol. Purine-nucleoside phosphorylase (Inosine) (EC 2.4.2.15), encoded by WP_027701612.1.
- Guanosine + Phosphate <=> Guanine + Alpha-D-Ribose 1-phosphate in the cytosol. Purine-nucleoside phosphorylase (Guanosine) (EC 2.4.2.15), encoded by WP_027701612.1.
- Guanine + H+ + H2O => Ammonium + Xanthine in the cytosol. Guanine deaminase (EC 3.5.4.3), encoded by WP_027701938.1.
- H2O + NAD+ + Xanthine => H+ + NADH + Urate in the cytosol. Xanthine dehydrogenase (EC 1.17.1.4), encoded by WP_027701976.1 or WP_027702791.1.
- 5-Phospho-alpha-D-ribose 1-diphosphate + Xanthine => Diphosphate + Xanthosine 5'-phosphate in the cytosol. Xanthine phosphoribosyltransferase (EC 2.4.2.8), encoded by WP_027702336.1.
- H2O + Xanthosine 5'-phosphate => Phosphate + Xanthosine in the cytosol. 5'-nucleotidase (XMP) (EC 3.1.3.5), encoded by WP_027700922.1.
- Guanine + 5-Phospho-alpha-D-ribose 1-diphosphate => GMP + Diphosphate in the cytosol. Guanine phosphoribosyltransferase (EC 2.4.2.8), encoded by WP_027701401.1 or WP_027701432.1.
- ATP + GMP <=> ADP + GDP in the cytosol. Guanylate kinase (GMP:ATP) (EC 2.7.4.8), encoded by WP_027701533.1.
- GMP + H2O => Guanosine + Phosphate in the cytosol. 5'-nucleotidase (GMP) (EC 3.1.3.5), encoded by WP_027700922.1.
- Phosphate + Uridine <=> Alpha-D-Ribose 1-phosphate + Uracil in the cytosol. Pyrimidine-nucleoside phosphorylase (uracil) (EC 2.4.2.3), encoded by WP_027701613.1.
- 5-Phospho-alpha-D-ribose 1-diphosphate + Uracil => Diphosphate + UMP in the cytosol. Uracil phosphoribosyltransferase (EC 2.4.2.9), encoded by WP_027700960.1 or WP_027701528.1.
- H2O + UMP => Phosphate + Uridine in the cytosol. 5'-nucleotidase (UMP) (EC 3.1.3.5), encoded by WP_027700922.1.
- ATP + Uridine => ADP + H+ + UMP in the cytosol. Uridine kinase  ATPUridine (EC 2.7.1.48), encoded by WP_027702710.1.
- ATP + UMP <=> ADP + UDP in the cytosol. UMP kinase (EC 2.7.4.4), encoded by WP_027702006.1 or WP_027702212.1.
- GTP + Uridine => GDP + H+ + UMP in the cytosol. Uridine kinase (GTP:Uridine) (EC 2.7.1.48), encoded by WP_027702710.1.
- Adenine + 5-Phospho-alpha-D-ribose 1-diphosphate => AMP + Diphosphate in the cytosol. Adenine phosphoribosyltransferase (EC 2.4.2.8), encoded by WP_027701401.1.
- ATP + CMP <=> ADP + CDP in the cytosol. Cytidylate kinase (CMP) (EC 2.7.4.25), encoded by WP_027702006.1.
- CDP + H+ + Phosphoenolpyruvate => CTP + Pyruvate in the cytosol. Pyruvate kinase(4) (EC 2.7.1.40), no gene assigned.
- CTP + H2O => CDP + H+ + Phosphate in the cytosol. Nucleoside-triphosphatase (CTP) (EC 3.6.1.5), encoded by WP_027701547.1.
- CDP + Reduced thioredoxin => DCDP + H2O + Oxidized thioredoxin in the cytosol. Ribonucleoside-diphosphate reductase (CDP) (EC 1.17.4.1), encoded by WP_027701655.1 or WP_027702348.1.
- ATP + DCMP <=> ADP + DCDP in the cytosol. Cytidylate kinase (dCMP) (EC 2.7.4.25), encoded by WP_027702006.1.
- CTP + H2O => CMP + H+ + Diphosphate in the cytosol. Nucleoside triphosphate pyrophosphorylase (ctp) (EC 3.6.1.8), encoded by WP_027700943.1.
- CTP + Reduced thioredoxin => DCTP + H2O + Oxidized thioredoxin in the cytosol. Ribonucleoside triphosphate reductase  CTP (EC 1.17.4.2), encoded by WP_027700898.1 or WP_027701944.1.
- DCTP + H2O => DCMP + H+ + Diphosphate in the cytosol. Nucleoside triphosphate pyrophosphorylase (dctp) (EC 3.6.1.65), encoded by WP_027700943.1.
- DCMP + H2O => Deoxycytidine + Phosphate in the cytosol. 5'-nucleotidase (dCMP) (EC 3.1.3.89), encoded by WP_027700922.1.
- Deoxycytidine + H+ + H2O => Deoxyuridine + Ammonium in the cytosol. Deoxycytidine deaminase (EC 3.5.4.5), encoded by WP_027702396.1.
- GTP + H+ + H2O => Ammonium + XTP in the cytosol. GTP amine hydrolysis (spontaneous), spontaneous (no gene).
- H2O + XTP => H+ + Diphosphate + Xanthosine 5'-phosphate in the cytosol. Nucleoside triphosphate pyrophosphorylase (xtp) (EC 3.6.1.66), encoded by WP_027701053.1.
- ATP + UDP <=> ADP + UTP in the cytosol. Nucleoside-diphosphate kinase (ATP:UDP) (EC 2.7.4.6), no gene assigned.
- H2O + UTP => H+ + Diphosphate + UMP in the cytosol. Nucleoside triphosphate pyrophosphorylase (utp) (EC 3.6.1.8), encoded by WP_027700943.1.
- Reduced thioredoxin + UTP => DUTP + H2O + Oxidized thioredoxin in the cytosol. Ribonucleoside triphosphate reductase  UTP (EC 1.17.4.2), encoded by WP_027700898.1 or WP_027701944.1.
- DUTP + H2O => DUMP + H+ + Diphosphate in the cytosol. DUTP diphosphatase (EC 3.6.1.23), encoded by WP_027702381.1.
- DUMP + H2O => Deoxyuridine + Phosphate in the cytosol. 5'-nucleotidase (dUMP) (EC 3.1.3.89), encoded by WP_027700922.1.
- ATP + DUMP <=> ADP + DUDP in the cytosol. Uridylate kinase (dUMP) (EC 2.7.4.9), encoded by WP_027702006.1 or WP_027702212.1.
- ATP + H+ + Nicotinate D-ribonucleotide <=> Deamino-NAD+ + Diphosphate in the cytosol. Nicotinate-nucleotide adenylyltransferase (EC 2.7.7.18), encoded by WP_027702457.1.
- CMP + H2O => Cytidine + Phosphate in the cytosol. 5'-nucleotidase (CMP) (EC 3.1.3.91), encoded by WP_027700922.1.
- Cytidine + H+ + H2O => Ammonium + Uridine in the cytosol. Cytidine deaminase (EC 3.5.4.5), encoded by WP_027702396.1.
- Cytidine + GTP => CMP + GDP + H+ in the cytosol. Cytidine kinase (GTP) (EC 2.7.1.48), encoded by WP_027702710.1.
- AMP + H2O => Adenosine + Phosphate in the cytosol. 5'-nucleotidase (AMP) (EC 3.1.3.5), encoded by WP_027700922.1.
- Adenosine + H+ + H2O => Inosine + Ammonium in the cytosol. Adenosine deaminase (EC 3.5.4.4), encoded by WP_027702184.1.
- Adenosine + ATP => ADP + AMP + H+ in the cytosol. Adenosine kinase (EC 2.7.1.74), encoded by WP_027700863.1.
- GTP + H2O => GDP + H+ + Phosphate in the cytosol. Nucleoside-triphosphatase (GTP) (EC 3.6.5.6), encoded by WP_027701547.1.
- GTP + H2O => GMP + H+ + Diphosphate in the cytosol. Nucleoside triphosphate pyrophosphorylase (gtp) (EC 3.6.1.8), encoded by WP_027700943.1.
- ATP + H2O => AMP + H+ + Diphosphate in the cytosol. Nucleoside triphosphate pyrophosphorylase (atp) (EC 3.6.1.8), encoded by WP_027700943.1.
- ADP + Reduced thioredoxin => DADP + H2O + Oxidized thioredoxin in the cytosol. Ribonucleoside-diphosphate reductase (ADP) (EC 1.17.4.1), encoded by WP_027701655.1 or WP_027702348.1.
- ATP + DAMP <=> ADP + DADP in the cytosol. Deoxyadenylate kinase (EC 2.7.4.3), encoded by WP_027700863.1 or WP_027702414.1.
- GDP + Reduced thioredoxin => DGDP + H2O + Oxidized thioredoxin in the cytosol. Ribonucleoside-diphosphate reductase (GDP) (EC 1.17.4.1), encoded by WP_027701655.1 or WP_027702348.1.
- ATP + DGMP <=> ADP + DGDP in the cytosol. Deoxyguanylate kinase (dGMP:ATP) (EC 2.7.4.8), encoded by WP_027701533.1.
- Reduced thioredoxin + UDP => DUDP + H2O + Oxidized thioredoxin in the cytosol. Ribonucleoside-diphosphate reductase (UDP) (EC 1.17.4.1), encoded by WP_027701655.1 or WP_027702348.1.
- ATP + Reduced thioredoxin => DATP + H2O + Oxidized thioredoxin in the cytosol. Ribonucleoside triphosphate reductase  ATP (EC 1.17.4.2), encoded by WP_027700898.1 or WP_027701944.1.
- DATP + H+ + H2O => DITP + Ammonium in the cytosol. DATP amine hydrolysis (spontaneous), spontaneous (no gene).
- DITP + H2O => DIMP + H+ + Diphosphate in the cytosol. Nucleoside triphosphate pyrophosphorylase (ditp) (EC 3.6.1.66), encoded by WP_027700943.1 or WP_027701053.1.
- DIMP + H2O => Deoxyinosine + Phosphate in the cytosol. 5'-nucleotidase (dIMP), no gene assigned.
- DATP + H2O => DAMP + H+ + Diphosphate in the cytosol. Nucleoside triphosphate pyrophosphorylase (datp) (EC 3.6.1.19), encoded by WP_027700943.1.
- DAMP + H2O => Deoxyadenosine + Phosphate in the cytosol. 5'-nucleotidase (dAMP) (EC 3.1.3.89), encoded by WP_027700922.1.
- Deoxyadenosine + H+ + H2O => Deoxyinosine + Ammonium in the cytosol. Deoxyadenosine deaminase (EC 3.5.4.4), encoded by WP_027702184.1.
- GTP + Reduced thioredoxin => DGTP + H2O + Oxidized thioredoxin in the cytosol. Ribonucleoside triphosphate reductase  GTP (EC 1.17.4.2), encoded by WP_027700898.1 or WP_027701944.1.
- DGTP + H2O => DGMP + H+ + Diphosphate in the cytosol. Nucleoside triphosphate pyrophosphorylase (dgtp) (EC 3.6.1.19), encoded by WP_027700943.1.
- DGMP + H2O => Deoxyguanosine + Phosphate in the cytosol. 5'-nucleotidase (dGMP) (EC 3.1.3.89), encoded by WP_027700922.1.
- DGTP + H2O => Deoxyguanosine + Inorganic triphosphate in the cytosol. Nucleoside triphosphate tripolyhydrolase (EC 3.1.5.1), encoded by WP_027702719.1.
- ATP + DTMP <=> ADP + DTDP in the cytosol. DTMP kinase (EC 2.7.4.9), encoded by WP_027700902.1.
- ATP + DTDP <=> ADP + DTTP in the cytosol. Nucleoside-diphosphate kinase (ATP:dTDP) (EC 2.7.4.6), no gene assigned.
- DTTP + H2O => DTMP + H+ + Diphosphate in the cytosol. Nucleoside triphosphate pyrophosphorylase (dttp) (EC 3.6.1.19), encoded by WP_027700943.1.
- DTMP + H2O => Phosphate + Thymidine in the cytosol. 5'-nucleotidase (dTMP) (EC 3.1.3.89), encoded by WP_027700922.1.

Subsystem: Nucleotide Salvage Pathway